Dorea_formicigenerans (ChildrenGutMicrobialGEMs): Vitamin B6 metabolism
Organism: Dorea formicigenerans
7 reactions.

- ATP + Pyridoxal <-> ADP + Pyridoxal phosphate in the cyrosol. ATP:pyridoxal 5'-phosphotransferase (EC 2.7.1.35), no gene assigned.
- ATP + PM <-> ADP + Pyridoxamine phosphate in the cyrosol. ATP:pyridoxal 5'-phosphotransferase (EC 2.7.1.35), no gene assigned.
- ATP + Pyridoxol <-> ADP + Pyridoxine phosphate in the cyrosol. ATP:pyridoxal 5'-phosphotransferase (EC 2.7.1.-), no gene assigned.
- H2O + 4-(Phosphonooxy)-threonine -> H+ + Phosphate + 4-Hydroxy-L-threonine in the cyrosol. O-Phospho-4-hydroxy-L-threonine phospho-lyase (adding water) (EC 4.2.3.1), no gene assigned.
- H2O + NAD + D-Erythrose4-phosphate -> 2 H+ + NADH + 4-Phosphoerythronate in the cyrosol. D-erythrose 4-phosphate:NAD+ oxidoreductase (EC 1.2.1.72), no gene assigned.
- 2-Oxoglutarate + 4-(Phosphonooxy)-threonine <-> L-Glutamate + 2-Oxo-3-hydroxy-4-phosphobutanoate in the cyrosol. O-Phospho-4-hydroxy-L-threonine:2-oxoglutarate aminotransferase (EC 2.6.1.52), no gene assigned.
- H+ + 2-Amino-3-oxo-4-phosphonooxybutyrate -> CO2 + 3-Amino-2-oxopropyl phosphate in the cyrosol. rxn05116, encoded by unknown gene.